Porphyrin and chlorophyll metabolism in Shewanella baltica
Subsystem of Shewanella_baltica_S15_bc12__testmultiplegenomes_RAST_fbamodel_SEED_model (TheMEMOLab/SalmonMicrobialGenomeAtlas_SMGA), a genome-scale metabolic model of Shewanella baltica. It holds 25 reactions and 22 genes.
The model file names no subsystems; reactions are grouped by the subsystem or pathway that their identifiers have in BiGG, VMH, KEGG or MetaCyc, so a group may be only a fragment of its pathway.

1. Uroporphyrinogen I carboxy-lyase, EC 4.1.1.37
   4 H+ + UroporphyrinogenI → 4 CO2 + CoproporphyrinogenI  (cytosol_0)
   Genes: Shewanella_baltica_S15_bc12__testmultiplegenomes.RAST.CDS.438

2. ATP:cob(I)yrinic acid-a,c-diamide Cobeta-adenosyltransferase, EC 2.5.1.17
   ATP + H+ + Cob(I)yrinate diamide → Triphosphate + Adenosyl cobyrinate diamide  (cytosol_0)
   Genes: Shewanella_baltica_S15_bc12__testmultiplegenomes.RAST.CDS.3532

3. adenosylcobyric acid synthase (glutamine-hydrolysing), EC 6.3.5.10
   4 H2O + 4 ATP + 4 L-Glutamine + Adenosyl cobyrinate diamide → 4 ADP + 4 Phosphate + 4 L-Glutamate + 4 H+ + Adenosylcobyric acid  (cytosol_0)
   Genes: Shewanella_baltica_S15_bc12__testmultiplegenomes.RAST.CDS.3533

4. adenosylcobyric acid:(R)-1-aminopropan-2-yl phosphate ligase, EC 6.3.1.10
   ATP + (R)-1-Aminopropan-2-yl phosphate + Adenosylcobyric acid → ADP + Phosphate + H+ + Adenosyl cobinamide phosphate  (cytosol_0)
   Genes: Shewanella_baltica_S15_bc12__testmultiplegenomes.RAST.CDS.1213

5. Adenosyl cobinamide phosphate guanyltransferase, EC 2.7.7.62
   GTP + Adenosyl cobinamide phosphate → PPi + H+ + Adenosylcobinamide-GDP  (cytosol_0)
   Genes: Shewanella_baltica_S15_bc12__testmultiplegenomes.RAST.CDS.3534

6. Adenosylcobalamin 5'-phosphate synthase, EC 2.7.8.26
   alpha-Ribazole + Adenosylcobinamide-GDP ⇌ H+ + GMP + Calomide  (cytosol_0)
   Genes: Shewanella_baltica_S15_bc12__testmultiplegenomes.RAST.CDS.3535

7. adenosylcobyric acid:(R)-1-aminopropan-2-ol ligase (ADP-forming), EC 6.3.1.10
   ATP + 1-Aminopropan-2-ol + Adenosylcobyric acid → ADP + Phosphate + H+ + Adenosyl cobinamide  (cytosol_0)
   Genes: Shewanella_baltica_S15_bc12__testmultiplegenomes.RAST.CDS.1213

8. Adenosyl cobinamide kinase, EC 2.7.1.156
   ATP + Adenosyl cobinamide → ADP + H+ + Adenosyl cobinamide phosphate  (cytosol_0)
   Genes: Shewanella_baltica_S15_bc12__testmultiplegenomes.RAST.CDS.3534

9. rxn04413, EC 2.7.1.156
   GTP + Adenosyl cobinamide → GDP + H+ + Adenosyl cobinamide phosphate  (cytosol_0)
   Genes: Shewanella_baltica_S15_bc12__testmultiplegenomes.RAST.CDS.3534

10. 5 aminolevulinate hydro lyase adding 5 aminolevulinate and cyclizing porphobilinogen forming, EC 4.2.1.24
   2 5-Aminolevulinate → 2 H2O + H+ + Porphobilinogen  (cytosol_0)
   Genes: Shewanella_baltica_S15_bc12__testmultiplegenomes.RAST.CDS.1965 or Shewanella_baltica_S15_bc12__testmultiplegenomes.RAST.CDS.4208

11. porphobilinogen 4 2 carboxyethyl 3 carboxymethylpyrrol 2 ylmethyltransferase hydrolysing, EC 2.5.1.61, 4.3.1.8
   H2O + 4 Porphobilinogen → 4 NH3 + Hydroxymethylbilane  (cytosol_0)
   Genes: Shewanella_baltica_S15_bc12__testmultiplegenomes.RAST.CDS.380

12. Hydroxymethylbilane hydro-lyase(cyclizing), EC 4.2.1.75
   Hydroxymethylbilane ⇌ H2O + UroporphyrinogenIII  (cytosol_0)
   Genes: Shewanella_baltica_S15_bc12__testmultiplegenomes.RAST.CDS.379

13. Uroporphyrinogen-III carboxy-lyase, EC 4.1.1.37
   4 H+ + UroporphyrinogenIII → 4 CO2 + CoproporphyrinogenIII  (cytosol_0)
   Genes: Shewanella_baltica_S15_bc12__testmultiplegenomes.RAST.CDS.438

14. coproporphyrinogen III S adenosyl L methionine oxidoreductasedecarboxylating, EC 1.3.98.3, 1.3.99.22
   2 S-Adenosyl-L-methionine + CoproporphyrinogenIII → 2 CO2 + 2 L-Methionine + ProtoporphyrinogenIX + 2 5'-Deoxyadenosine  (cytosol_0)
   Genes: Shewanella_baltica_S15_bc12__testmultiplegenomes.RAST.CDS.4691

15. Coproporphyrinogen:oxygen oxidoreductase(decarboxylating), EC 1.3.3.3
   O2 + 2 H+ + CoproporphyrinogenIII → 2 H2O + 2 CO2 + ProtoporphyrinogenIX  (cytosol_0)
   Genes: Shewanella_baltica_S15_bc12__testmultiplegenomes.RAST.CDS.36

16. S-Adenosyl-L-methionine:uroporphyrin-III C-methyltransferase, EC 1.3.1.76
   NAD + Precorrin 2 ⇌ NADH + 2 H+ + Sirohydrochlorin  (cytosol_0)
   Genes: Shewanella_baltica_S15_bc12__testmultiplegenomes.RAST.CDS.2895

17. S-Adenosyl-L-methionine:uroporphyrin-III C-methyltransferase, EC 4.99.1.4
   2 H+ + Siroheme ⇌ Sirohydrochlorin + Fe2+  (cytosol_0)
   Genes: Shewanella_baltica_S15_bc12__testmultiplegenomes.RAST.CDS.2895

18. protoheme ferro lyase protoporphyrin forming, EC 4.99.1.1
   Protoporphyrin + Fe2+ ⇌ Heme + 2 H+  (cytosol_0)
   Genes: Shewanella_baltica_S15_bc12__testmultiplegenomes.RAST.CDS.1362 or Shewanella_baltica_S15_bc12__testmultiplegenomes.RAST.CDS.2656

19. protoheme IX farnesyltransferase, EC 2.5.1.-
   H2O + Heme + Farnesyldiphosphate → PPi + H+ + hemeO  (cytosol_0)
   Genes: Shewanella_baltica_S15_bc12__testmultiplegenomes.RAST.CDS.4525 or Shewanella_baltica_S15_bc12__testmultiplegenomes.RAST.CDS.4566

20. Fe(II):oxygen oxidoreductase, EC 1.16.3.1
   O2 + 4 H+ + 4 Fe2+ → 2 H2O + 4 fe3  (cytosol_0)
   Genes: Shewanella_baltica_S15_bc12__testmultiplegenomes.RAST.CDS.960 or Shewanella_baltica_S15_bc12__testmultiplegenomes.RAST.CDS.961

21. (S)-4-Amino-5-oxopentanoate 4,5-aminomutase, EC 5.4.3.8
   5-Aminolevulinate ⇌ L-Glutamate1-semialdehyde  (cytosol_0)
   Genes: Shewanella_baltica_S15_bc12__testmultiplegenomes.RAST.CDS.3294

22. ATP:cobinamide Cobeta-adenosyltransferase, EC 2.5.1.17
   ATP + H+ + Cobinamide → Triphosphate + Adenosyl cobinamide  (cytosol_0)
   Genes: Shewanella_baltica_S15_bc12__testmultiplegenomes.RAST.CDS.3532 or Shewanella_baltica_S15_bc12__testmultiplegenomes.RAST.CDS.3532

23. ATP:cob(I)alamin Co-beta-adenosyltransferase, EC 2.5.1.17
   ATP + Cbl → Calomide + Triphosphate  (cytosol_0)
   Genes: Shewanella_baltica_S15_bc12__testmultiplegenomes.RAST.CDS.3532

24. Nicotinate nucleotide dimethylbenzimidazole phospho D ribosyltransferase, EC 2.4.2.21
   Nicotinate ribonucleotide + Dimethylbenzimidazole ⇌ H+ + Niacin + alpha-Ribazole 5'-phosphate  (cytosol_0)
   Genes: Shewanella_baltica_S15_bc12__testmultiplegenomes.RAST.CDS.3536

25. alpha-ribazole 5-phosphate phosphatase, EC 3.1.3.73
   H2O + alpha-Ribazole 5'-phosphate → Phosphate + alpha-Ribazole  (cytosol_0)
   Genes: Shewanella_baltica_S15_bc12__testmultiplegenomes.RAST.CDS.3540

Genes: Shewanella_baltica_S15_bc12__testmultiplegenomes.RAST.CDS.1362, Shewanella_baltica_S15_bc12__testmultiplegenomes.RAST.CDS.2656, Shewanella_baltica_S15_bc12__testmultiplegenomes.RAST.CDS.438, Shewanella_baltica_S15_bc12__testmultiplegenomes.RAST.CDS.1213, Shewanella_baltica_S15_bc12__testmultiplegenomes.RAST.CDS.380, Shewanella_baltica_S15_bc12__testmultiplegenomes.RAST.CDS.379, Shewanella_baltica_S15_bc12__testmultiplegenomes.RAST.CDS.3532, Shewanella_baltica_S15_bc12__testmultiplegenomes.RAST.CDS.4525, Shewanella_baltica_S15_bc12__testmultiplegenomes.RAST.CDS.4566, Shewanella_baltica_S15_bc12__testmultiplegenomes.RAST.CDS.1965, Shewanella_baltica_S15_bc12__testmultiplegenomes.RAST.CDS.4208, Shewanella_baltica_S15_bc12__testmultiplegenomes.RAST.CDS.2895, Shewanella_baltica_S15_bc12__testmultiplegenomes.RAST.CDS.3534, Shewanella_baltica_S15_bc12__testmultiplegenomes.RAST.CDS.3294, Shewanella_baltica_S15_bc12__testmultiplegenomes.RAST.CDS.3533, Shewanella_baltica_S15_bc12__testmultiplegenomes.RAST.CDS.4691, Shewanella_baltica_S15_bc12__testmultiplegenomes.RAST.CDS.3540, Shewanella_baltica_S15_bc12__testmultiplegenomes.RAST.CDS.36, Shewanella_baltica_S15_bc12__testmultiplegenomes.RAST.CDS.3535, Shewanella_baltica_S15_bc12__testmultiplegenomes.RAST.CDS.960, Shewanella_baltica_S15_bc12__testmultiplegenomes.RAST.CDS.961, Shewanella_baltica_S15_bc12__testmultiplegenomes.RAST.CDS.3536